Tryptophan synthesis in Bordetella pertussis Tohama I
Subsystem of Bordetella_pertussis_Tohama_I_SEED_model (yw595/SEED), a genome-scale metabolic model of Bordetella pertussis Tohama I. It holds 9 reactions and 8 genes.

1. Chorismate pyruvate-lyase (amino-accepting), EC 4.1.3.27
   L-Glutamine + Chorismate → Pyruvate + L-Glutamate + H+ + Anthranilate  (cytosol)
   Genes: peg.2878 and peg.2879

2. N-(5-Phospho-D-ribosyl)anthranilate:pyrophosphate, EC 2.4.2.18
   Anthranilate + PRPP → PPi + N-5-phosphoribosyl-anthranilate  (cytosol)
   Genes: peg.2877

3. N-(5-Phospho-beta-D-ribosyl)anthranilate ketol-isomerase, EC 5.3.1.24
   N-5-phosphoribosyl-anthranilate ⇌ 1-(2-carboxyphenylamino)-1-deoxyribulose 5-phosphate  (cytosol)
   Genes: peg.1305

4. 1-(2-Carboxyphenylamino)-1-deoxy-D-ribulose-5-phosphate, EC 4.1.1.48
   H+ + 1-(2-carboxyphenylamino)-1-deoxyribulose 5-phosphate → H2O + CO2 + Indoleglycerol phosphate  (cytosol)
   Genes: peg.2876

5. (1S,2R)-1-C-(indol-3-yl)glycerol 3-phosphate, EC 4.2.1.20
   Indoleglycerol phosphate ⇌ Glyceraldehyde3-phosphate + indol  (cytosol)
   Genes: peg.3172 and peg.3173

6. L-Serine hydro-lyase (adding indoleglycerol-phosphate), EC 4.2.1.20
   L-Serine + Indoleglycerol phosphate ⇌ H2O + L-Tryptophan + Glyceraldehyde3-phosphate  (cytosol)
   Genes: peg.3172 and peg.3173

7. L-Serine hydro-lyase (adding indoleglycerol-phosphate), EC 4.2.1.122, 4.2.1.20
   L-Serine + indol ⇌ H2O + L-Tryptophan  (cytosol)
   Genes: peg.3172 and peg.3173

8. N-(5'-Phospho-D-ribosylformimino)-5-amino-1-, EC 5.3.1.16
   phosphoribosylformiminoaicar-phosphate ⇌ phosphoribulosylformimino-AICAR-phosphate  (cytosol)
   Genes: peg.3343

9. Chorismate pyruvate-lyase (amino-accepting), EC 4.1.3.27
   NH3 + Chorismate → H2O + Pyruvate + H+ + Anthranilate  (cytosol)
   Genes: peg.2878 and peg.2879

Genes: peg.2878, peg.2879, peg.3343, peg.3172, peg.3173, peg.1305, peg.2876, peg.2877